One subsystem of KBase model GCF_001431725.1, a genome-scale metabolic model of Halomonas huangheensis: 18 reactions and 36 genes.
The model file names no subsystems; reactions are grouped by the subsystem or pathway that their identifiers have in BiGG, VMH, KEGG or MetaCyc, so a group may be only a fragment of its pathway.

1. (3R)-3-Hydroxybutanoyl-CoA hydro-lyase, EC 4.2.1.55
   (R)-3-Hydroxybutanoyl-CoA <-> H2O + Crotonyl-CoA  (cytosol)
   Genes: AR456_RS13420

2. (R)-Glycerate:NAD+ oxidoreductase, EC 1.1.1.60
   NAD + Glycerate <-> NADH + H+ + Tartronate semialdehyde  (cytosol)
   Genes: AR456_RS15740 and AR456_RS07965 and AR456_RS16035 and AR456_RS05730 and AR456_RS02110

3. hydroxypyruvate aldose-ketose-isomerase, EC 5.3.1.22
   Hydroxypyruvate <-> Tartronate semialdehyde  (cytosol)
   Genes: AR456_RS06315 and AR456_RS16070 and AR456_RS16150 and AR456_RS02310 and AR456_RS15745

4. (R)-Glycerate:NADP+ oxidoreductase, EC 1.1.1.60
   NADP + Glycerate <-> NADPH + H+ + Tartronate semialdehyde  (cytosol)
   Genes: AR456_RS15740 and AR456_RS07965 and AR456_RS16035 and AR456_RS05730 and AR456_RS02110

5. isocitrate glyoxylate-lyase (succinate-forming), EC 4.1.3.1
   Isocitrate <-> Succinate + Glyoxalate  (cytosol)
   Genes: AR456_RS05960

6. aldehyde dehydrogenase (glyoxylate, NAD)
   H2O + NAD + Glyoxalate <-> NADH + 2 H+ + Oxalate  (cytosol)
   Genes: AR456_RS09905 and AR456_RS16045 and AR456_RS03905 and AR456_RS12545 and AR456_RS06875 and AR456_RS12110 and AR456_RS15230 and AR456_RS06385 and AR456_RS02115

7. glyoxylate carboxy-lyase (dimerizing; tartronate-semialdehyde-forming), EC 4.1.1.47
   2 Glyoxalate + H+ -> CO2 + Tartronate semialdehyde  (cytosol)
   Genes: AR456_RS15750

8. 4-hydroxy-2-oxoglutarate glyoxylate-lyase (pyruvate-forming), EC 4.1.3.16, 4.1.3.42
   4-Hydroxy-2-oxoglutarate <-> Pyruvate + Glyoxalate  (cytosol)
   Genes: AR456_RS15625

9. glycolaldehyde:NAD+ oxidoreductase, EC 1.2.1.21
   H2O + NAD + Glycolaldehyde -> NADH + 2 H+ + Glycolate  (cytosol)
   Genes: AR456_RS20010

10. Glycolate:oxygen 2-oxidoreductase, EC 1.1.3.15
   O2 + Glycolate -> H2O2 + Glyoxalate  (cytosol)
   Genes: AR456_RS15960

11. (R)-3-Hydroxybutanoyl-CoA:NADP+ oxidoreductase, EC 1.1.1.36
   NADP + (R)-3-Hydroxybutanoyl-CoA <-> NADPH + H+ + Acetoacetyl-CoA  (cytosol)
   Genes: AR456_RS17490

12. hydrogen-peroxide:hydrogen-peroxide oxidoreductase, EC 1.11.1.21, 1.11.1.6
   2 H2O2 -> 2 H2O + O2  (cytosol)
   Genes: AR456_RS13300 and AR456_RS10070

13. tartrate dehydrogenase, EC 1.1.1.93
   NAD + Tartrate <-> NADH + H+ + Oxaloglycolate  (cytosol)
   Genes: AR456_RS16040 and AR456_RS03985

14. meso-Tartaric acid:NAD+ oxidoreductase, EC 1.1.1.93
   NAD + meso-Tartrate <-> NADH + H+ + Oxaloglycolate  (cytosol)
   Genes: AR456_RS16040 and AR456_RS03985

15. 10-Formyltetrahydrofolate amidohydrolase, EC 3.5.1.10
   H2O + 10-Formyltetrahydrofolate -> Formate + H+ + Tetrahydrofolate  (cytosol)
   Genes: AR456_RS15430 and AR456_RS08755

16. Formate:NAD+ oxidoreductase, EC 1.17.1.9, 1.2.1.2
   NAD + Formate -> NADH + CO2  (cytosol)
   Genes: AR456_RS10900 or AR456_RS10905

17. L-Glutamate:ferredoxin oxidoreductase (transaminating), EC 1.4.7.1
   2 L-Glutamate + 2 Oxidizedferredoxin <-> 2-Oxoglutarate + L-Glutamine + 2 H+ + 2 Reducedferredoxin  (cytosol)
   Genes: AR456_RS14120

18. 2-Phosphoglycolate phosphohydrolase, EC 3.1.3.18
   H2O + 2-Phosphoglycolate -> Phosphate + Glycolate  (cytosol)
   Genes: AR456_RS05445

Subsystem: Glyoxylate and dicarboxylate metabolism